One subsystem of KBase model GCF_000011365.1, a genome-scale metabolic model of Bradyrhizobium diazoefficiens USDA 110: 38 reactions and 33 genes.
The model file names no subsystems; reactions are grouped by the subsystem or pathway that their identifiers have in BiGG, VMH, KEGG or MetaCyc, so a group may be only a fragment of its pathway.

- 4 H+ + UroporphyrinogenI <=> 4 CO2 + CoproporphyrinogenI in the cytosol. Uroporphyrinogen I carboxy-lyase (EC 4.1.1.37), encoded by bll2399.
- S-Adenosyl-L-methionine + Precorrin 2 <=> S-Adenosyl-homocysteine + H+ + Precorrin 3A in the cytosol. S-Adenosyl-L-methionine:precorrin-4 C20-methyltransferase (EC 2.1.1.130), encoded by blr3266.
- H2O + S-Adenosyl-L-methionine + Precorrin 5 <=> S-Adenosyl-homocysteine + Acetate + 2 H+ + Precorrin 6A in the cytosol. Precorrin 5 <=> Precorrin 6X (EC 2.1.1.152), encoded by blr3275.
- S-Adenosyl-L-methionine + Cobalt-precorrin 4 <=> S-Adenosyl-homocysteine + H+ + Cobalt-precorrin 5 in the cytosol. cobalt-precorrin-4 methyltransferase (EC 2.1.1.133), encoded by blr3271.
- S-Adenosyl-L-methionine + Precorrin 4 <=> S-Adenosyl-homocysteine + H+ + Precorrin 5 in the cytosol. S-adenosyl-L-methionine:precorrin-4 C11 methyltransferase (EC 2.1.1.133), encoded by blr3271.
- S-Adenosyl-L-methionine + Precorrin 3B <=> S-Adenosyl-homocysteine + 2 H+ + Precorrin 4 in the cytosol. S-Adenosyl-L-methionine:precorrin-3B C17-methyltransferase (EC 2.1.1.131), encoded by blr3267.
- S-Adenosyl-L-methionine + Cobalt-precorrin 3 <=> S-Adenosyl-homocysteine + Cobalt-precorrin 4 in the cytosol. precorrin-3B C17-methyltransferase (EC 2.1.1.131), encoded by blr3267.
- 2 5-Aminolevulinate => 2 H2O + H+ + Porphobilinogen in the cytosol. 5-aminolevulinate hydro-lyase (adding 5-aminolevulinate and cyclizing; porphobilinogen-forming) (EC 4.2.1.24), encoded by blr5037.
- H2O + 4 Porphobilinogen => 4 NH3 + Hydroxymethylbilane in the cytosol. porphobilinogen:(4-[2-carboxyethyl]-3-[carboxymethyl]pyrrol-2-yl)methyltransferase (hydrolysing) (EC 2.5.1.61, 4.3.1.8), encoded by blr2398.
- Hydroxymethylbilane <=> H2O + UroporphyrinogenIII in the cytosol. Hydroxymethylbilane hydro-lyase(cyclizing) (EC 4.2.1.75), encoded by bll0566 and blr5956.
- 4 H+ + UroporphyrinogenIII <=> 4 CO2 + CoproporphyrinogenIII in the cytosol. Uroporphyrinogen-III carboxy-lyase (EC 4.1.1.37), encoded by bll2399.
- 2 S-Adenosyl-L-methionine + CoproporphyrinogenIII <=> 2 CO2 + 2 L-Methionine + ProtoporphyrinogenIX + 2 5'-Deoxyadenosine in the cytosol. coproporphyrinogen-III:S-adenosyl-L-methionine oxidoreductase(decarboxylating) (EC 1.3.98.3, 1.3.99.22), encoded by bll2007 and bll8309 and bll7086.
- O2 + 2 H+ + CoproporphyrinogenIII <=> 2 H2O + 2 CO2 + ProtoporphyrinogenIX in the cytosol. Coproporphyrinogen:oxygen oxidoreductase(decarboxylating) (EC 1.3.3.3), encoded by bll2481.
- 3 O2 + 2 ProtoporphyrinogenIX => 6 H2O + 2 Protoporphyrin in the cytosol. Protoporphyrinogen-IX:oxygen oxidoreductase (EC 1.3.3.4), no gene assigned.
- H2O + ATP + Mg + Protoporphyrin <=> ADP + Phosphate + 3 H+ + Mg-protoporphyrin IX in the cytosol. Magnesium-protoporphyrin IX chelatase (EC 6.6.1.1), encoded by bll6098.
- Protoporphyrin + Fe2+ <=> Heme + 2 H+ in the cytosol. protoheme ferro-lyase (protoporphyrin-forming) (EC 4.99.1.1), encoded by bll7752.
- H2O + Heme + Farnesyldiphosphate <=> PPi + H+ + hemeO in the cytosol. protoheme IX farnesyltransferase (EC 2.5.1.-), encoded by blr1172.
- H+ + L-Threonine phosphate => CO2 + (R)-1-Aminopropan-2-yl phosphate in the cytosol. L-threonine-O-3-phosphate carboxy-lyase (EC 4.1.1.81), encoded by blr3258.
- ATP + (R)-1-Aminopropan-2-yl phosphate + Adenosylcobyric acid <=> ADP + Phosphate + H+ + Adenosyl cobinamide phosphate in the cytosol. adenosylcobyric acid:(R)-1-aminopropan-2-yl phosphate ligase (EC 6.3.1.10), encoded by blr3257.
- ATP + Adenosyl cobinamide <=> ADP + H+ + Adenosyl cobinamide phosphate in the cytosol. Adenosyl cobinamide kinase (EC 2.7.1.156), encoded by bll3256.
- GTP + Adenosyl cobinamide phosphate <=> PPi + H+ + Adenosylcobinamide-GDP in the cytosol. Adenosyl cobinamide phosphate guanyltransferase (EC 2.7.7.62), encoded by bll3256.
- alpha-Ribazole + Adenosylcobinamide-GDP <=> H+ + GMP + Calomide in the cytosol. Adenosylcobalamin 5'-phosphate synthase (EC 2.7.8.26), encoded by bll3255.
- GTP + Adenosyl cobinamide <=> GDP + H+ + Adenosyl cobinamide phosphate in the cytosol. rxn04413 (EC 2.7.1.156), encoded by bll3256.
- 2 H+ + Cobalt-precorrin 8 <=> Cobyrinate in the cytosol. precorrin-8X methylmutase (EC 5.4.1.2, 5.4.99.60), encoded by blr3265.
- 2 H2O + 2 ATP + 2 L-Glutamine + Cobyrinate <=> 2 ADP + 2 Phosphate + 2 L-Glutamate + 2 H+ + Cob(II)yrinate diamide in the cytosol. cobyrinate:L-glutamine amido-ligase (ADP-forming) (EC 6.3.5.11), encoded by bll7385.
- ATP + L-Glutamate + tRNA-Glu => PPi + AMP + H+ + L-Glutamyl-tRNA-Glu in the cytosol. L-Glutamate:tRNA(Glu) ligase (AMP-forming) (EC 6.1.1.17, 6.1.1.24), encoded by blr4838.
- 4 H2O + 4 ATP + 4 L-Glutamine + Adenosyl cobyrinate diamide <=> 4 ADP + 4 Phosphate + 4 L-Glutamate + 4 H+ + Adenosylcobyric acid in the cytosol. adenosylcobyric acid synthase (glutamine-hydrolysing) (EC 6.3.5.10), encoded by bll3259.
- ATP + 1-Aminopropan-2-ol + Adenosylcobyric acid <=> ADP + Phosphate + H+ + Adenosyl cobinamide in the cytosol. adenosylcobyric acid:(R)-1-aminopropan-2-ol ligase (ADP-forming) (EC 6.3.1.10), encoded by blr3257.
- ATP + H+ + Cobinamide <=> Triphosphate + Adenosyl cobinamide in the cytosol. ATP:cobinamide Cobeta-adenosyltransferase (EC 2.5.1.17), encoded by bll3260.
- ATP + H+ + Cob(I)yrinate diamide <=> Triphosphate + Adenosyl cobyrinate diamide in the cytosol. ATP:cob(I)yrinic acid-a,c-diamide Cobeta-adenosyltransferase (EC 2.5.1.17), encoded by bll3260.
- H2O + ATP + Co2+ + Hydrogenobyrinate diamide <=> ADP + Phosphate + 2 H+ + Cob(II)yrinate diamide in the cytosol. hydrogenobyrinic-acid-a,c-diamide:cobalt cobalt-ligase (ADP-forming) (EC 6.6.1.2), encoded by bll0180 or bll0178.
- FMNH2 + 2 Cob(II)yrinate diamide <=> FMN + 3 H+ + 2 Cob(I)yrinate diamide in the cytosol. cob(II)yrinic acid-a,c-diamide:FMN oxidoreductase (EC 1.16.8.1), encoded by bll3254.
- Nicotinate ribonucleotide + Dimethylbenzimidazole <=> H+ + Niacin + alpha-Ribazole 5'-phosphate in the cytosol. Nicotinate-nucleotide:dimethylbenzimidazole phospho-D-ribosyltransferase (EC 2.4.2.21), encoded by blr3276.
- H2O + alpha-Ribazole 5'-phosphate => Phosphate + alpha-Ribazole in the cytosol. alpha-ribazole 5-phosphate phosphatase (EC 3.1.3.73), encoded by bll327.
- 2 H+ + Siroheme <=> Sirohydrochlorin + Fe2+ in the cytosol. S-Adenosyl-L-methionine:uroporphyrin-III C-methyltransferase (EC 4.99.1.4), encoded by blr1477.
- O2 + 4 H+ + 4 Fe2+ <=> 2 H2O + 4 fe3 in the cytosol. Fe(II):oxygen oxidoreductase (EC 1.16.3.1), encoded by bll0290 and bll7374.
- 3 H+ + Precorrin 8 <=> Hydrogenobyrinate in the cytosol. Precorrin 8X 11,12-methylmutase (EC 5.4.1.2, 5.4.99.61), encoded by blr3265.
- NAD + Precorrin 2 => NADH + 2 H+ + Sirohydrochlorin in the cytosol. S-Adenosyl-L-methionine:uroporphyrin-III C-methyltransferase (EC 1.3.1.76), no gene assigned.

Genes: bll6098, blr3275, bll2399, blr3271, blr3257, blr3266, blr2398, bll0566, blr5956, bll3260, blr4838, blr5037, blr3258, bll3256, bll3259, blr3265, bll2007, bll8309, bll7086, blr1172, bll0180, bll0178, bll3254, bll327, bll2481, bll3255, blr3267, bll7385, bll0290, bll7374, blr3276, blr1477, bll7752

Subsystem: Porphyrin and chlorophyll metabolism